AGORA2 Bacillus cereus AH820: Valine, leucine, and isoleucine metabolism
Organism: Bacillus cereus AH820
45 reactions and 68 genes.

reaction | equation | compartment | EC | gene rule | PMID
2MEBCOADH: (S)-2-methylbutanoyl-CoA:enzyme N6-(dihydrolipoyl)lysine S-(2-methylbutanoyl)transferase | 2-methylbutanoyl-CoA(4-) + dihydrolipoamide ⇌ S-(2-Methylbutanoyl)-dihydrolipoamide + CoA | cytosol | 2.3.1.168 | BCAH820_RS20830 | -
3MEBCOADH: 3-methylbutanoyl-CoA:enzyme N6-(dihydrolipoyl)lysine | dihydrolipoamide + Isovaleryl-CoA ⇌ S-(2-Methylbutanoyl)-dihydrolipoamide + CoA | cytosol | 2.3.1.168 | BCAH820_RS20830 | -
LPAMMBT2 | 2-Methyl-1-hydroxybutyl-TPP + lipoamide ⇌ S-(2-Methylbutanoyl)-dihydrolipoamide + Thiamine diphosphate | cytosol | 1.2.4.4 | BCAH820_RS20840 and BCAH820_RS20835 | -
3MOBDC2: Branched-chain alpha-keto acid dehydrogenase, E1 component, beta subunit (EC 1.2.4.4) | 3-methyl-2-oxobutanoate + H+ + Thiamine diphosphate → 2-Methyl-1-hydroxypropyl-TPP + CO2 | cytosol | 1.2.4.4 | BCAH820_RS20840 and BCAH820_RS20835 | -
LPAMMPT | 2-Methyl-1-hydroxypropyl-TPP + lipoamide ⇌ S-(2-Methylpropanoyl)-dihydrolipoamide + Thiamine diphosphate | cytosol | 1.2.4.4 | BCAH820_RS20835 and BCAH820_RS20840 | -
DHLCOALT: 2-methylpropanoyl-coa[c]:enzyme N6-(dihydrolipoyl)lysine | dihydrolipoamide + isobutyryl-CoA(4-) ⇌ S-(2-Methylpropanoyl)-dihydrolipoamide + CoA | cytosol | 2.3.1.168 | BCAH820_RS20830 | -
3MOPDC2: 3 methyl 2 oxopentanoate decarboxylase | 3-methyl-2-oxopentanoate + H+ + Thiamine diphosphate → 2-Methyl-1-hydroxybutyl-TPP + CO2 | cytosol | 1.2.4.4 | BCAH820_RS20840 and BCAH820_RS20835 | -
4MOPDC2: 4-methyl-2-oxopentanoate decarboxylase | 4-methyl-2-oxopentanoate + H+ + Thiamine diphosphate → 3-Methyl-1-hydroxybutyl-TPP + CO2 | cytosol | 1.2.4.4 | BCAH820_RS20835 and BCAH820_RS20840 | -
LPAMMBT | 3-Methyl-1-hydroxybutyl-TPP + lipoamide ⇌ S-(3-Methylbutanoyl)-dihydrolipoamide + Thiamine diphosphate | cytosol | 1.2.4.4 | BCAH820_RS20835 and BCAH820_RS20840 | -
ACHBPL: (S)-2-Aceto-2-hydroxybutanoate pyruvate-lyase (carboxylating) | 2-Oxobutanoate + Hydroxy ethyl Thiamin diphosphate ⇌ (S)-2-Aceto-2-hydroxybutanoate + Thiamine diphosphate | cytosol | 2.2.1.6 | 405535.8.1428_6.peg or 405535.8.1429_7.peg or 405535.8.1830_6.peg or 405535.8.1831_7.peg | -
2AHBUTI: (S)-2-Aceto-2-hydroxybutanoate isomerase | (S)-2-Aceto-2-hydroxybutanoate ⇌ (R)-3-Hydroxy-3-methyl-2-oxopentanoate | cytosol | 1.1.1.86, 5.4.99.3 | (BCAH820_RS07505 or WP_001151752.1 or BCAH820_RS09495) or (BCAH820_RS07505 or WP_001151752.1 or BCAH820_RS09495) | -
23DHMPO: (R)-2,3-Dihydroxy-3-methylpentanoate:NADP+ oxidoreductase | (R)-2,3-Dihydroxy-3-methylpentanoate + NADP+ ⇌ (R)-3-Hydroxy-3-methyl-2-oxopentanoate + H+ + NADPH | cytosol | 1.1.1.86 | (BCAH820_RS09495 or BCAH820_RS07505 or WP_001151752.1) or (BCAH820_RS09495 or BCAH820_RS07505 or WP_001151752.1) | -
KARA2: ketol-acid reductoisomerase (2-Acetolactate) | (S)-2-Aceto-2-hydroxybutanoate + H+ + NADPH ⇌ (R)-2,3-Dihydroxy-3-methylpentanoate + NADP+ | cytosol | 1.1.1.86 | 405535.8.1430.peg | -
DHAD2: Dihydroxy-acid dehydratase (2,3-dihydroxy-3-methylpentanoate) | (R)-2,3-Dihydroxy-3-methylpentanoate → 3-methyl-2-oxopentanoate + H2O | cytosol | 4.2.1.9 | 405535.8.1833.peg | -
ILETA: Isoleucine Transaminase | 2-Oxoglutarate + L-isoleucine ⇌ 3-methyl-2-oxopentanoate + L-glutamate | cytosol | 2.6.1.42 | 405535.8.1427_18.peg or 405535.8.1829_18.peg | -
LEUTA: Leucine Transaminase | 2-Oxoglutarate + L-leucine ⇌ 4-methyl-2-oxopentanoate + L-glutamate | cytosol | 2.6.1.42, 2.6.1.6, 2.6.1.67 | 405535.8.1427_18.peg or 405535.8.1829_18.peg | -
VALTA: Valine Transaminase | 2-Oxoglutarate + L-valine ⇌ 3-methyl-2-oxobutanoate + L-glutamate | cytosol | 2.6.1.42, 2.6.1.6 | 405535.8.1427_18.peg or 405535.8.1829_18.peg | -
3MOBS: 3-methyl-2-oxobutanoate synthase | 3-Carboxy-3-hydroxy-4-methylpentanoate + CoA + H+ ⇌ 3-methyl-2-oxobutanoate + Acetyl-CoA + H2O | cytosol | 2.3.3.13, 4.1.3.12 | 405535.8.1431.peg | -
ACLS_a: pyruvatethiamin diphosphate acetaldehydetransferase | H+ + Pyruvate + Thiamine diphosphate → CO2 + Hydroxy ethyl Thiamin diphosphate | cytosol | 2.2.1.6 | BCAH820_RS12595 or ((BCAH820_RS07495 or BCAH820_RS09485) and (WP_000822948.1 or BCAH820_RS09490 or BCAH820_RS07500)) or BCAH820_RS04830 or (BCAH820_RS19845 and BCAH820_RS19850) or (WP_000103511.1 or WP_000816367.1 or WP_000019906.1 or WP_000095858.1) or BCAH820_RS12595 | -
ACLS_b: 2-Acetolactate pyruvate-lyase (carboxylating) | (S)-2-Acetolactate + Thiamine diphosphate ⇌ Hydroxy ethyl Thiamin diphosphate + Pyruvate | cytosol | 2.2.1.6 | 405535.8.1428_6.peg or 405535.8.1429_7.peg or 405535.8.1830_6.peg or 405535.8.1831_7.peg | -
ACLS: acetolactate synthase | H+ + 2 Pyruvate → (S)-2-Acetolactate + CO2 | cytosol | 2.2.1.6 | WP_000103511.1 or WP_000095858.1 or WP_000019906.1 or WP_000816367.1 | -
ALACI: (S)-2-Acetolactate isomerase | (S)-2-Acetolactate ⇌ 2-Oxo-3-hydroxyisovalerate | cytosol | 5.4.99.3, 1.1.1.86 | 405535.8.1430.peg | -
KARA3: ketol-acid reductoisomerase (2,3-dihydroxy-3-methylbutanoate) | (R)-2,3-Dihydroxy-3-methylbutanoate + NADP+ ⇌ 2-Oxo-3-hydroxyisovalerate + H+ + NADPH | cytosol | 1.1.1.86 | 405535.8.1430.peg | -
KARA1: ketol-acid reductoisomerase (2,3-dihydroxy-3-methylbutanoate) | (R)-2,3-Dihydroxy-3-methylbutanoate + NADP+ ⇌ (S)-2-Acetolactate + H+ + NADPH | cytosol | 1.1.1.86 | 405535.8.1430.peg | -
LPAMS: Lipoamide synthase | S-Acetyldihydrolipoamide + Thiamine diphosphate → Hydroxy ethyl Thiamin diphosphate + lipoamide | cytosol | 1.2.4.1 | BCAH820_RS19850 and BCAH820_RS19845 | -
3HBCOAHL: 3-hydroxyisobutyryl-CoA hydrolase | (S)-3-Hydroxyisobutyryl-CoA + H2O → 3-hydroxy-2-methylpropanoate + CoA + H+ | cytosol | 3.1.2.4 | (BCAH820_RS11935 or WP_000134909.1) or (BCAH820_RS11935 or WP_000134909.1) | -
HIBD: 3 hydroxyisobutyrate dehydrogenase | 3-hydroxy-2-methylpropanoate + NAD+ → 2-methyl-3-oxopropanoate + H+ + NADH | cytosol | 1.1.1.31 | (BCAH820_RS11920 or WP_000400423.1 or WP_000719419.1) or (BCAH820_RS25495 or WP_000486388.1 or BCAH820_RS15225) or (WP_000719419.1 or WP_000400423.1 or BCAH820_RS11920) | -
MMSAD1: methylmalonate-semialdehyde dehydrogenase | 2-methyl-3-oxopropanoate + CoA + NAD+ → CO2 + NADH + Propanoyl-CoA | cytosol | 1.2.1.27 | BCAH820_RS12690 or BCAH820_RS11925 | -
ACOAD20: (S)-2-methylbutanoyl-CoA:oxygen 2,3-oxidoreductase | 2 2-methylbutanoyl-CoA(4-) + O2 → 2 2-methylcrotonoyl-CoA(4-) + 2 H2O | cytosol | 1.3.8.1 | BCAH820_RS15540 or BCAH820_RS27025 or BCAH820_RS27020 or BCAH820_RS25485 or BCAH820_RS11915 | -
ACOAD8: 3-Methylbutanoyl-CoA:(acceptor) 2,3-oxidoreductase | FAD + Isovaleryl-CoA ⇌ 3-methylbut-2-enoyl-CoA(4-) + FADH2 | cytosol | 1.3.8.4 | BCAH820_RS12845 | -
MCCCr: Methylcrotonyl-CoA carboxylase | 3-methylbut-2-enoyl-CoA(4-) + ATP + Bicarbonate ⇌ trans-3-methylglutaconyl-CoA(5-) + ADP + H+ + phosphate | cytosol | 6.4.1.4 | BCAH820_RS12870 and BCAH820_RS12850 | -
MGCOAH: (S)-3-Hydroxy-3-methylglutaryl-CoA hydro-lyase | Hydroxymethylglutaryl-CoA ⇌ trans-3-methylglutaconyl-CoA(5-) + H2O | cytosol | 4.2.1.18 | BCAH820_RS12865 or BCAH820_RS12865 | -
ACOADH2: acyl-CoA dehydrogenase (Isobutiryl-CoA) | 2 isobutyryl-CoA(4-) + O2 → 2 2-Methylprop-2-enoyl-CoA + 2 H2O | cytosol | 1.3.8.1 | BCAH820_RS27025 or BCAH820_RS15540 or BCAH820_RS11915 or BCAH820_RS25485 or BCAH820_RS27020 | -
ALAM: (2S)-alpha-Leucine 2,3-aminomutase | L-leucine ⇌ (3R)-beta-Leucine | cytosol | - | WP_000616721.1 or BCAH820_RS24735 or WP_001001955.1 | -
DHAD1: dihydroxy-acid dehydratase (2,3-dihydroxy-3-methylbutanoate) | (R)-2,3-Dihydroxy-3-methylbutanoate → 3-methyl-2-oxobutanoate + H2O | cytosol | 4.2.1.9 | 405535.8.1833.peg | -
IPMD2: (2R,3S)-3-methylmalate:NAD+ oxidoreductase | D-erythro-3-Methylmalate + NAD+ → 2-Oxobutanoate + CO2 + NADH | cytosol | - | 405535.8.1432.peg | -
IPMDr: 3-isopropylmalate dehydrogenase (EC 1.1.1.85) | 3-Carboxy-2-hydroxy-4-methylpentanoate + NAD+ ⇌ 3-Carboxy-4-methyl-2-oxopentanoate + H+ + NADH | cytosol | 1.1.1.85 | 405535.8.1432.peg | -
OMCDC: 2-Oxo-4-methyl-3-carboxypentanoate decarboxylation | 3-Carboxy-4-methyl-2-oxopentanoate + H+ → 4-methyl-2-oxopentanoate + CO2 | cytosol | 1.1.1.85 | - | -
IPPMIa: 3-isopropylmalate dehydratase | 3-Carboxy-2-hydroxy-4-methylpentanoate ⇌ 2-Isopropylmaleate + H2O | cytosol | 4.2.1.33 | 405535.8.1433_15.peg or 405535.8.1434_16.peg | -
IPPMIb: 2-isopropylmalate hydratase | 2-Isopropylmaleate + H2O ⇌ 3-Carboxy-3-hydroxy-4-methylpentanoate | cytosol | 4.2.1.33 | 405535.8.1433_15.peg or 405535.8.1434_16.peg | -
LLEUD: L-leucine:NAD+ oxidoreductase(deaminating) irreversible | H2O + L-leucine + NAD+ → 4-methyl-2-oxopentanoate + H+ + NADH + Ammonium | cytosol | - | WP_001162675.1 or BCAH820_RS20855 | -
L_ILE3MRi: ile-L[c]:nad[c]+ oxidoreductase(deaminating) irreversible | H2O + L-isoleucine + NAD+ → 3-methyl-2-oxopentanoate + H+ + NADH + Ammonium | cytosol | - | WP_001162675.1 or BCAH820_RS20855 | -
MACCOAT: 2-Methylacetyl-CoA thiolase | 2-methylacetoacetyl-CoA(4-) + CoA → Acetyl-CoA + Propanoyl-CoA | cytosol | 2.3.1.16 | BCAH820_RS27035 or (BCAH820_RS15215 or BCAH820_RS20125 or BCAH820_RS25490 or BCAH820_RS18155 or WP_000659358.1) | -
MMCOAHL: (2R,3S)-2-methylmalyl-CoA hydro-lyase (2-methylfumaryl-CoA-forming) | L-erythro-3-Methylmalyl-CoA ⇌ H2O + H+ + Mesaconyl-CoA | cytosol | - | WP_000025004.1 or WP_000869341.1 or BCAH820_RS23075 or WP_002036184.1 or WP_000787370.1 or WP_000914178.1 or WP_000911293.1 | -
MMSAD3: methylmalonate-semialdehyde dehydrogenase (malonic semialdehyde) | CoA + 3-oxopropanoate + NAD+ → Acetyl-CoA + CO2 + NADH | cytosol | 1.2.1.27 | BCAH820_RS12690 or BCAH820_RS11925 | -

Genes: BCAH820_RS09495, BCAH820_RS07505, WP_001151752.1, BCAH820_RS20830, BCAH820_RS11935, WP_000134909.1, BCAH820_RS20840, BCAH820_RS20835, 405535.8.1431.peg, 405535.8.1428_6.peg, 405535.8.1429_7.peg, 405535.8.1830_6.peg, 405535.8.1831_7.peg, WP_000103511.1, WP_000095858.1, WP_000019906.1, WP_000816367.1, BCAH820_RS12595, BCAH820_RS07495, BCAH820_RS09485, WP_000822948.1, BCAH820_RS09490, BCAH820_RS07500, BCAH820_RS04830, BCAH820_RS19845, BCAH820_RS19850, BCAH820_RS15540, BCAH820_RS27025, BCAH820_RS27020, BCAH820_RS25485, BCAH820_RS11915, BCAH820_RS12845, 405535.8.1430.peg, WP_000616721.1, BCAH820_RS24735, WP_001001955.1, 405535.8.1833.peg, BCAH820_RS11920, WP_000400423.1, WP_000719419.1, BCAH820_RS25495, WP_000486388.1, BCAH820_RS15225, 405535.8.1427_18.peg, 405535.8.1829_18.peg, 405535.8.1432.peg, 405535.8.1433_15.peg, 405535.8.1434_16.peg, WP_001162675.1, BCAH820_RS20855, BCAH820_RS27035, BCAH820_RS15215, BCAH820_RS20125, BCAH820_RS25490, BCAH820_RS18155, WP_000659358.1, BCAH820_RS12870, BCAH820_RS12850, BCAH820_RS12865, WP_000025004.1, WP_000869341.1, BCAH820_RS23075, WP_002036184.1, WP_000787370.1, WP_000914178.1, WP_000911293.1, BCAH820_RS12690, BCAH820_RS11925